A KEGG organism pathway
Organism: Psychrobacter sp. AntiMn-1 (Prokaryotes > Bacteria > other Gammaproteobacteria > Psychrobacter)
Derived from the reference map by orthology, which does not show that the pathway is active here.

## Reactions
1-Hydroxymethylnaphthalene => 1-Naphthaldehyde. 1-Hydroxymethylnaphthalene + NAD+ <=> 1-Naphthaldehyde + NADH + H+ (R06917, EC 1.1.1.1). Catalysed by S-(hydroxymethyl)glutathione dehydrogenase / alcohol dehydrogenase: AOT82_1217; alcohol dehydrogenase, propanol-preferring: AOT82_1108.
(2-Naphthyl)methanol => 2-Naphthaldehyde. (2-Naphthyl)methanol + NAD+ <=> 2-Naphthaldehyde + NADH + H+ (R06927, EC 1.1.1.1). Catalysed by S-(hydroxymethyl)glutathione dehydrogenase / alcohol dehydrogenase: AOT82_1217; alcohol dehydrogenase, propanol-preferring: AOT82_1108.

Name of this pathway: Naphthalene degradation - Psychrobacter sp. AntiMn-1
KEGG pathway psya00626
Class: Metabolism > Xenobiotics biodegradation and metabolism
